Lactobacillus paralimentarius strain KACC 16343 (Tjmoutinho/Lactobacillus): Isoquinoline alkaloid biosynthesis
Organism: Companilactobacillus paralimentarius
3 reactions and 1 gene.
The model file names no subsystems; reactions are grouped by the subsystem or pathway that their identifiers have in BiGG, VMH, KEGG or MetaCyc, so a group may be only a fragment of its pathway.

1. (S)-Tetrahydrocolumbamine:oxigen oxidoreductase (rxn02642_c), EC 1.3.3.8
   2 O2 + H+ + Isocorypalmine ⇌ 2 H2O2 + Columbamine  (cytosol)
   Genes: 83526_._4_._peg_._497

2. tetrahydropalmatine:oxygen oxidoreductase (rxn13952_c), EC 1.3.3.8
   2 O2 + H+ + Tetrahydropalmatine ⇌ 2 H2O2 + Palmatine  (cytosol)
   Genes: 83526_._4_._peg_._497

3. (S)-Tetrahydroberberine:oxigen oxidoreductase (rxn02067_c), EC 1.3.3.8
   2 O2 + H+ + (S)-Canadine ⇌ 2 H2O2 + Berberine  (cytosol)
   Genes: 83526_._4_._peg_._497